Glutamate metabolism in Clostridium indolis DSM 755
Subsystem of AGORA2 Clostridium indolis DSM 755, a genome-scale metabolic model of Clostridium indolis DSM 755, version 2.01. It holds 7 reactions and 15 genes.

1. D-alanine transaminase, EC 2.6.1.21
   2-Oxoglutarate + D-alanine ⇌ D-Glutamate + Pyruvate  (cytosol)
   Genes: g.209340.CDS.591

2. glutamate racemase, EC 5.1.1.3
   D-Glutamate ⇌ L-glutamate  (cytosol)
   Genes: g.209340.CDS.1829 or (g.209340.CDS.6077 or g.209340.CDS.6032)

3. Glutamine Synthetase, EC 6.3.1.2
   ATP + L-glutamate + Ammonium → ADP + L-glutamine + H+ + phosphate  (cytosol)
   Genes: g.209340.CDS.1508 or g.209340.CDS.6076

4. glutaminase, EC 1.4.1.13, 1.4.7.1, 3.5.1.2, 3.5.1.38, 4.3.3.6, 6.3.4.2, 6.3.5.2, 6.3.5.4, 6.3.5.5
   L-glutamine + H2O → L-glutamate + Ammonium  (cytosol)
   Genes: g.209340.CDS.4592

5. Glutamate Decarboxylase, EC 4.1.1.15
   L-glutamate + H+ → 4-Aminobutanoate + CO2  (cytosol)
   Genes: g.209340.CDS.989 or g.209340.CDS.968

6. glutamate dehydrogenase (NADP), EC 1.4.1.4
   L-glutamate + H2O + NADP+ ⇌ 2-Oxoglutarate + H+ + NADPH + Ammonium  (cytosol)
   Genes: g.209340.CDS.1236

7. L-Glutamate:NADP+ oxidoreductase (transaminating), EC 1.4.1.13
   2 L-glutamate + NADP+ ⇌ 2-Oxoglutarate + L-glutamine + H+ + NADPH  (cytosol)
   Genes: (g.209340.CDS.3033 or g.209340.CDS.4361) and (g.209340.CDS.263 or g.209340.CDS.2821 or g.209340.CDS.4836)